AGORA2 Pseudomonas aeruginosa NCGM2 S1: Tyrosine metabolism
Organism: Pseudomonas aeruginosa NCGM2 S1
15 reactions and 17 genes.
Reactions are grouped by the subsystem they have in other AGORA2 strains.

1. 3-Hydroxyphenylacetate,NADH:oxygen oxidoreductase (3-hydroxylating), EC 1.14.13.3
   3-Hydroxyphenylacetate + H+ + NADH + O2 => (3,4-dihydroxyphenyl)acetate + H2O + NAD+  (cytoplasm)
   Genes: 1089456.5.peg.5277

2. 3,4-dihydroxyphenylacetate 2,3-dioxygenase, EC 1.13.11.15
   (3,4-dihydroxyphenyl)acetate + O2 => 5-Carboxymethyl-2-hydroxymuconate semialdehyde + H+  (cytoplasm)
   Genes: 1089456.5.peg.5310

3. 4 carboxy 2 hydroxymuconate 6 semialdehyde dehydrogenase, EC 1.1.1.312
   5-Carboxymethyl-2-hydroxymuconate semialdehyde + H2O + NAD+ => 5-Carboxymethyl-2-hydroxymuconate + 2 H+ + NADH  (cytoplasm)
   Genes: 1089456.5.peg.5309

4. 5 carboxymethyl 2 hydroxymuconate delta isomerase, EC 5.3.3.10
   5-Carboxymethyl-2-hydroxymuconate <=> 5-Carboxy-2-oxohept-3-enedioate  (cytoplasm)
   Genes: 1089456.5.peg.5311

5. 5 carboxy 2 oxohept 3 enedioate decarboxylation, EC 4.1.1.68
   5-Carboxy-2-oxohept-3-enedioate + H+ => 2-Hydroxyhepta-2-4-dienedioate + CO2  (cytoplasm)
   Genes: 1089456.5.peg.5308 or 1089456.5.peg.5307

6. 2-hydroxyhepta-2,4-diene-1,7-dioate isomerase, EC 4.1.1.68
   2-Hydroxyhepta-2-4-dienedioate <=> 2-Oxohept-3-ene-1,7-dioate  (cytoplasm)
   Genes: 1089456.5.peg.5308 or 1089456.5.peg.5307

7. 2-oxo-hept-3-ene-1,7-dioate hydratase, EC 4.2.1.-
   2-Oxohept-3-ene-1,7-dioate + H2O => 2,4-Dihydroxyhept-2-enedioate  (cytoplasm)
   Genes: 1089456.5.peg.5313

8. 2,4-dihydroxyhept-2-ene-1,7-dioic acid aldolase, EC 4.1.2.52
   2,4-Dihydroxyhept-2-enedioate => Pyruvate + Succinic semialdehyde  (cytoplasm)
   Genes: 1089456.5.peg.5314

9. 4-hydroxyphenylacetate,nadh[c]:oxygen oxidoreductase (3-hydroxylating), EC 1.14.13.3
   4-hydroxyphenylacetate + H+ + NADH + O2 => (3,4-dihydroxyphenyl)acetate + H2O + NAD+  (cytoplasm)
   Genes: 1089456.5.peg.5277

10. Arogenate dehydrogenase (NAD+), EC 1.3.1.43
   L-Arogenate + NAD+ <=> CO2 + NADH + L-tyrosine  (cytoplasm)
   Genes: 1089456.3.4248_23.peg

11. Tyrosine Transaminase, EC 2.6.1.1, 2.6.1.5, 2.6.1.57, 2.6.1.9
   2-Oxoglutarate + L-tyrosine <=> 3-(4-hydroxyphenyl)pyruvate + L-glutamate  (cytoplasm)
   Genes: 1089456.3.1145_20.peg or 1089456.3.347_21.peg or 1089456.3.3525_19.peg or 1089456.3.5311_21.peg or 1089456.3.5347_21.peg or 1089456.3.545_21.peg or 1089456.3.6022_21.peg

12. indolepyruvate ferredoxin oxidoreductase (hydroxyphenylpyvurate), EC 1.2.7.8
   3-(4-hydroxyphenyl)pyruvate + CoA + Oxidized ferredoxin + H+ <=> CO2 + Reduced ferredoxin + 4-Hydroxyphenylacetyl-CoA  (cytoplasm)

13. phenylacetate-CoA ligase (hydroxyphenylacetate), EC 6.2.1.-
   4-hydroxyphenylacetate + ATP + CoA <=> AMP + 4-Hydroxyphenylacetyl-CoA + Diphosphate  (cytoplasm)

14. prephenate dehydrogenase, EC 1.3.1.12
   NAD+ + Prephenate => 3-(4-hydroxyphenyl)pyruvate + CO2 + NADH  (cytoplasm)
   Genes: 1089456.3.4248_23.peg

15. PrephenateNADP+ oxidoreductase(decarboxylating), EC 1.3.1.13
   NADP+ + Prephenate => 3-(4-hydroxyphenyl)pyruvate + CO2 + NADPH  (cytoplasm)
   Genes: 1089456.5.peg.4256

Genes: 1089456.5.peg.5277, 1089456.5.peg.5309, 1089456.5.peg.5308, 1089456.5.peg.5307, 1089456.5.peg.5311, 1089456.5.peg.5314, 1089456.5.peg.5310, 1089456.3.4248_23.peg, 1089456.5.peg.5313, 1089456.5.peg.4256, 1089456.3.1145_20.peg, 1089456.3.347_21.peg, 1089456.3.3525_19.peg, 1089456.3.5311_21.peg, 1089456.3.5347_21.peg, 1089456.3.545_21.peg, 1089456.3.6022_21.peg